Reactions with no subsystem in Lactobacillus crispatus CTV 05
Subsystem of AGORA2 Lactobacillus crispatus CTV 05, a genome-scale metabolic model of Lactobacillus crispatus CTV 05, version 2.01. It holds 2 reactions and 1 gene.

1. UDPgalactose:N-acetyl-D-glucosaminyl-1,3-D-galactosyl-1,4-D-glucosylceramide beta-D-galactosyltransferase (AGGGCGT)
   N-acetyl-beta-D-glucosaminyl-(1->3)-beta-D-galactosyl-(1->4)-beta-D-glucosylceramide + UDP-D-galactose(2-) <=> Lc4Cer + proton + UDP  (cytoplasm)
   Genes: WP_005725536.1

2. bio1
   0.0030965 10-Formyltetrahydrofolate + 0.0030965 2-Demethylmenaquinone 8 + 0.0030965 5-Methyltetrahydrofolate + 0.0030965 acyl carrier protein + 0.025011 Peptidoglycan polymer (n subunits) + 0.0030965 Adenosylcobalamin + 0.42793 L-alanine + 0.0030965 S-Adenosyl-L-methionine + 0.2467 L-arginine + 0.20083 L-asparagine + 0.20083 L-aspartate + 40.1102 ATP + 0.0030965 calcium(2+) + 0.0030965 Chloride + 0.010648 cardiolipin (tetraoctadecanoyl, n-C18:0) + 0.010648 cardiolipin (14-methyl-hexadecanoyl, anteiso-C17) + 0.010648 cardiolipin (15-methyl-hexadecanoyl, iso-C17) + 0.0030965 Coenzyme A + 0.0030965 Co2+ + 0.084104 CTP + 0.0030965 Cu2+ + 0.076147 L-cysteine + 0.019612 dATP + 0.012434 dCTP + 0.012434 dGTP + DNA replication + 0.019612 dTTP + 0.0030965 Flavin adenine dinucleotide oxidized + 0.0030965 Fe2+ + 0.0030965 Fe3+ + 0.21909 L-glutamine + 0.21909 L-glutamate + 0.50987 Glycine + 0.001806 glycerol teichoic acid (n=45), linked, unsubstituted + 0.001806 glycerol teichoic acid (n=45), linked, D-ala substituted + 0.001806 glycerol teichoic acid (n=45), linked, glucose substituted + 0.0030965 Reduced glutathione + 0.13541 GTP + 35.5403 Water + 0.079264 L-histidine + 0.2418 L-isoleucine + 0.0030965 potassium + 0.37539 L-leucine + 0.28544 L-lysine + 0.1278 L-methionine + 0.0030965 magnesium + 0.0030965 Mn2+ + 0.0030965 Menaquinone 8 + 0.0030965 Nicotinamide adenine dinucleotide + 0.0030965 Nicotinamide adenine dinucleotide phosphate + 0.010648 phosphatidylethanolamine (dioctadecanoyl, n-C18:0) + 0.010648 Phosphatidylethanolamine (14-methyl-hexadecanoyl, anteiso-C17) + 0.010648 Phosphatidylethanolamine (15-methyl-hexadecanoyl, iso-C17) + 0.010648 Phosphatidylglycerol (dioctadecanoyl, n-C18:0) + 0.010648 Phosphatidylglycerol (14-methyl-hexadecanoyl, anteiso-C17) + 0.010648 Phosphatidylglycerol (15-methyl-hexadecanoyl, iso-C17) + 0.15452 L-phenylalanine + 0.0030965 Protoheme + 0.18435 L-proline + Protein biosynthesis + 0.0030965 Putrescine + 0.0030965 Pyridoxal 5-phosphate + 0.0030965 Ubiquinone-8 + 0.0030965 Riboflavin + RNA transcription + 0.17946 L-serine + 0.0030965 Siroheme + 0.0030965 sulfate + 0.0030965 Spermidine + 0.001885 minor teichoic acid (acetylgalactosamine glucose phosphate, n=30) + 0.0030965 5,6,7,8-Tetrahydrofolate + 0.0030965 Thiamine diphosphate + 0.21107 L-threonine + 0.047202 L-tryptophan + 0.12068 L-tyrosine + 0.025011 Undecaprenyl diphosphate + 0.090832 UTP + 0.35223 L-valine + 0.0030965 Zinc => 0.025011 Peptidoglycan polymer (n-1 subunits) + 40 ADP + 0.0030965 apoprotein + Produced biomass + 0.0030965 Cobinamide + 0.0030965 5,6-Dimethylbenzimidazole + 40 proton + 39.9969 hydrogenphosphate + 0.48461 Diphosphate  (cytoplasm)